One subsystem of lane122s000601_bin.10.s (franciscozorrilla/soil_auxo), a genome-scale metabolic model of an organism or community that the file does not name: 11 reactions and 5 genes.
The model file names no subsystems; reactions are grouped by the subsystem or pathway that their identifiers have in BiGG, VMH, KEGG or MetaCyc, so a group may be only a fragment of its pathway.

1. Murein D,D-carboxypeptidase (murein5p3p) (periplasm), EC 3.4.16.4
   H2O + Two linked disacharide pentapeptide and tripeptide murein units (uncrosslinked, middle of chain) -> D-Alanine + Two linked disacharide tetrapeptide and tripeptide murein units (uncrosslinked, middle of chain)  (periplasm)
   Genes: NODE_106_length_13195_cov_1_673502_14
   MetaNetX MNXR143209

2. Murein polymerizing transglycosylase
   2 Undecaprenyl-diphospho-N-acetylmuramoyl-(N-acetylglucosamine)-L-ala-D-glu-meso-2,6-diaminopimeloyl-D-ala-D-ala [cytosol] -> 2 H+ [cytosol] + Two linked disacharide pentapeptide murein units (uncrosslinked, middle of chain) [periplasm] + 2 Undecaprenyl diphosphate [cytosol]
   Genes: NODE_17_length_32191_cov_2_650557_6 or NODE_2_length_62856_cov_2_451966_11 or NODE_31_length_27005_cov_2_856283_7
   MetaNetX MNXR143249

3. Murein crosslinking transpeptidase 1A:(A2pm->D-ala) (periplasm)
   Two linked disacharide pentapeptide murein units (uncrosslinked, middle of chain) -> D-Alanine + Two disacharide linked murein units, pentapeptide crosslinked tetrapeptide (A2pm->D-ala) (middle of chain)  (periplasm)
   Genes: NODE_244_length_4827_cov_2_712632_4
   MetaNetX MNXR101426

4. Murein D,D-carboxypeptidase (murein5px4p) (periplasm), EC 3.4.16.4
   H2O + Two disacharide linked murein units, pentapeptide crosslinked tetrapeptide (A2pm->D-ala) (middle of chain) -> D-Alanine + Two disacharide linked murein units, tetrapeptide corsslinked tetrapeptide (A2pm->D-ala) (middle of chain)  (periplasm)
   Genes: NODE_106_length_13195_cov_1_673502_14
   MetaNetX MNXR143206

5. Murein crosslinking transpeptidase 1B:(A2pm->A2pm) (periplasm)
   Two linked disacharide pentapeptide murein units (uncrosslinked, middle of chain) -> D-Alanyl-D-alanine + Two disacharide linked murein units, pentapeptide corsslinked tripeptide (A2pm->A2pm) (middle of chain)  (periplasm)
   Genes: NODE_244_length_4827_cov_2_712632_4
   MetaNetX MNXR143204

6. Murein L,D-carboxypeptidase (murein5px3p) (periplasm), EC 3.4.17.13
   H2O + Two disacharide linked murein units, pentapeptide corsslinked tripeptide (A2pm->A2pm) (middle of chain) -> D-Alanyl-D-alanine + Two disacharide linked murein units, tripeptide crosslinked tripeptide (A2pm->A2pm) (middle of chain)  (periplasm)
   MetaNetX MNXR143241

7. Murein D,D-carboxypeptidase (murein5p5p) (periplasm), EC 3.4.16.4
   H2O + Two linked disacharide pentapeptide murein units (uncrosslinked, middle of chain) -> D-Alanine + Two linked disacharide pentapeptide and tetrapeptide murein units (uncrosslinked, middle of chain)  (periplasm)
   Genes: NODE_106_length_13195_cov_1_673502_14
   MetaNetX MNXR101431

8. Murein D,D-carboxypeptidase (murein5p4p) (periplasm), EC 3.4.16.4
   H2O + Two linked disacharide pentapeptide and tetrapeptide murein units (uncrosslinked, middle of chain) -> D-Alanine + Two linked disacharide tetrapeptide murein units (uncrosslinked, middle of chain)  (periplasm)
   Genes: NODE_106_length_13195_cov_1_673502_14
   MetaNetX MNXR143208

9. Murein polymerizing transglycosylase 2 (three linked units)
   Two linked disacharide pentapeptide murein units (uncrosslinked, middle of chain) [periplasm] + Undecaprenyl-diphospho-N-acetylmuramoyl-(N-acetylglucosamine)-L-ala-D-glu-meso-2,6-diaminopimeloyl-D-ala-D-ala [cytosol] -> H+ [cytosol] + Three linked disacharide pentapeptide murein units (uncrosslinked, middle of chain) [periplasm] + Undecaprenyl diphosphate [cytosol]
   Genes: NODE_31_length_27005_cov_2_856283_7
   MetaNetX MNXR143250

10. Murein crosslinking transpeptidase 1A:(A2pm->D-ala) (periplasm)
   Three linked disacharide pentapeptide murein units (uncrosslinked, middle of chain) -> 2 D-Alanine + Three disacharide linked murein units (pentapeptide crosslinked tetrapeptide (A2pm->D-ala) tetrapeptide corsslinked tetrapeptide (A2pm->D-ala)) (middle of chain)  (periplasm)
   Genes: NODE_244_length_4827_cov_2_712632_4
   MetaNetX MNXR143205

11. Murein D,D-carboxypeptidase (murein5px4px4p) (periplasm), EC 3.4.16.4
   H2O + Three disacharide linked murein units (pentapeptide crosslinked tetrapeptide (A2pm->D-ala) tetrapeptide corsslinked tetrapeptide (A2pm->D-ala)) (middle of chain) -> D-Alanine + Three disacharide linked murein units (tetrapeptide crosslinked tetrapeptide (A2pm->D-ala) & tetrapeptide corsslinked tetrapeptide (A2pm->D-ala)) (middle of chain)  (periplasm)
   Genes: NODE_106_length_13195_cov_1_673502_14
   MetaNetX MNXR143207

Genes: NODE_244_length_4827_cov_2_712632_4, NODE_106_length_13195_cov_1_673502_14, NODE_17_length_32191_cov_2_650557_6, NODE_2_length_62856_cov_2_451966_11, NODE_31_length_27005_cov_2_856283_7

Subsystem: Murein Biosynthesis